AGORA2 Enterococcus faecalis TX0043: Glycolysis/gluconeogenesis
Organism: Enterococcus faecalis TX0043
35 reactions and 68 genes.

reaction | equation | compartment | EC | gene rule | PMID
6-phospho-beta-glucosidase | H2O + Salicin 6-phosphate -> 2-(Hydroxymethyl)phenol + D-Glucose 6-phosphate | cytosol | 3.2.1.86 | HMPREF9503_RS11055 or WP_002355206.1 or HMPREF9503_RS10435 or HMPREF9503_RS03345 or HMPREF9503_RS10415 or HMPREF9503_RS05720 or WP_002381900.1 or WP_002361133.1 or HMPREF9503_RS12860 or HMPREF9503_RS05620 or WP_002381496.1 or WP_002355183.1 or WP_002357694.1 or HMPREF9503_RS05715 | -
alpha-D-Glucose 6-phosphate ketol-isomerase | D-Glucose 6-phosphate <-> beta-D-glucose 6-phosphate | cytosol | 5.3.1.9 | WP_002357685.1 or HMPREF9503_RS11025 | -
beta-D-Glucose 6-phosphate ketol-isomerase | beta-D-glucose 6-phosphate <-> D-Fructose 6-phosphate | cytosol | 5.3.1.9 | HMPREF9503_RS11025 or WP_002357685.1 | -
Phosphofructokinase | ATP + D-Fructose 6-phosphate -> ADP + D-Fructose 1,6-bisphosphate + H+ | cytosol | 2.7.1.11 | 749500.3.557_22.peg | -
Fructose-Bisphosphate Aldolase | D-Fructose 1,6-bisphosphate <-> Dihydroxyacetone phosphate + Glyceraldehyde 3-phosphate | cytosol | 4.1.2.13 | 749500.3.771_5.peg | -
Triose-Phosphate Isomerase | Dihydroxyacetone phosphate <-> Glyceraldehyde 3-phosphate | cytosol | 5.3.1.1 | 749500.3.357_45.peg | -
Glyceraldehyde-3-Phosphate Dehydrogenase | Glyceraldehyde 3-phosphate + NAD+ + phosphate <-> 3-Phospho-D-glyceroyl phosphate + H+ + NADH | cytosol | 1.2.1.12, 1.2.1.59 | - | -
Diphosphoglyceromutase | 3-Phospho-D-glyceroyl phosphate <-> 2,3-bisphosphonato-D-glycerate(5-) + H+ | cytosol | 5.4.2.4 | HMPREF9503_RS12260 | -
Phosphoglycerate Kinase | 3-Phospho-D-glycerate + ATP <-> 3-Phospho-D-glyceroyl phosphate + ADP | cytosol | 2.7.2.3 | 749500.3.356_30.peg | -
Fructose-Bisphosphatase | D-Fructose 1,6-bisphosphate + H2O -> D-Fructose 6-phosphate + phosphate | cytosol | 3.1.3.11 | 749500.3.1507_9.peg | -
Glucose-6-Phosphate Isomerase | D-Glucose 6-phosphate <-> D-Fructose 6-phosphate | cytosol | 5.3.1.9 | 749500.3.1523_27.peg | -
phosphoglucomutase | beta D-Glucose 1-phosphate <-> beta-D-glucose 6-phosphate | cytosol | 5.4.2.2 | (WP_002354875.1 or WP_002355844.1 or HMPREF9503_RS16650 or HMPREF9503_RS14300) or (WP_002354875.1 or WP_002355844.1 or HMPREF9503_RS14300 or HMPREF9503_RS16650) | -
Phosphoglucomutase | D-Glucose 1-phosphate <-> D-Glucose 6-phosphate | cytosol | 5.4.2.2, 5.4.2.5, 5.4.2.8 | (WP_002356727.1 or WP_002386142.1) or (WP_002354875.1 or WP_002355844.1 or HMPREF9503_RS16650 or HMPREF9503_RS14300) | -
Salicin 6 phosphate glucohydrolase | H2O + Salicin 6-phosphate -> 2-(Hydroxymethyl)phenol + beta-D-glucose 6-phosphate | cytosol | 3.2.1.86 | (WP_002357694.1 or HMPREF9503_RS05715 or WP_002355183.1 or WP_002381496.1 or HMPREF9503_RS12860 or HMPREF9503_RS05620 or WP_002361133.1 or WP_002381900.1 or WP_002355206.1 or HMPREF9503_RS10435 or HMPREF9503_RS03345 or HMPREF9503_RS10415 or HMPREF9503_RS05720 or HMPREF9503_RS11055) or (HMPREF9503_RS05715 or WP_002357694.1 or WP_002381496.1 or WP_002355183.1 or HMPREF9503_RS05620 or HMPREF9503_RS12860 or WP_002361133.1 or WP_002381900.1 or HMPREF9503_RS05720 or HMPREF9503_RS10415 or WP_002355206.1 or HMPREF9503_RS10435 or HMPREF9503_RS03345 or HMPREF9503_RS11055) | -
Arbutin 6-phosphate glucohydrolase | Arbutin 6-phosphate + H2O -> D-Glucose 6-phosphate + Hydroquinone | cytosol | 3.2.1.86 | HMPREF9503_RS10435 or WP_002355206.1 or HMPREF9503_RS03345 or HMPREF9503_RS10415 or HMPREF9503_RS05720 or HMPREF9503_RS11055 or WP_002381900.1 or HMPREF9503_RS12860 or HMPREF9503_RS05620 or WP_002361133.1 or WP_002357694.1 or HMPREF9503_RS05715 or WP_002355183.1 or WP_002381496.1 | -
Arbutin 6-phosphate glucohydrolase | Arbutin 6-phosphate + H2O -> beta-D-glucose 6-phosphate + Hydroquinone | cytosol | 3.2.1.86 | (HMPREF9503_RS05715 or WP_002357694.1 or WP_002381496.1 or WP_002355183.1 or HMPREF9503_RS12860 or HMPREF9503_RS05620 or WP_002361133.1 or WP_002381900.1 or HMPREF9503_RS10415 or HMPREF9503_RS05720 or WP_002355206.1 or HMPREF9503_RS10435 or HMPREF9503_RS03345 or HMPREF9503_RS11055) or (WP_002357694.1 or HMPREF9503_RS05715 or WP_002381496.1 or WP_002355183.1 or HMPREF9503_RS05620 or HMPREF9503_RS12860 or WP_002361133.1 or WP_002381900.1 or HMPREF9503_RS03345 or WP_002355206.1 or HMPREF9503_RS10435 or HMPREF9503_RS10415 or HMPREF9503_RS05720 or HMPREF9503_RS11055) | -
alpha-D-Hexose 1-phosphate 1,6-phosphomutase | alpha-D-Hexose 1-phosphate <-> alpha-D-Hexose 6-phosphate | cytosol | - | WP_002355844.1 or HMPREF9503_RS14300 or HMPREF9503_RS16650 or WP_002354875.1 | -
alcohol dehydrogenase (ethanol) | Ethanol + NAD+ <-> Acetaldehyde + H+ + NADH | cytosol | 1.1.1.1, 1.1.1.71 | (HMPREF9503_RS10250 or HMPREF9503_RS14025 or WP_002381879.1 or WP_002381072.1) or (HMPREF9503_RS10250 or HMPREF9503_RS14025 or WP_002381072.1 or WP_002381879.1) | -
Aldehyde Dehydrogenase (Acetaldehyde, NAD) | Acetaldehyde + H2O + NAD+ -> Acetate + 2 H+ + NADH | cytosol | 1.2.1.3, 1.2.1.5 | WP_002381370.1 | -
Acetyl Coenzyme A Synthetase | Acetate + ATP + CoA -> Acetyl-CoA + AMP + Diphosphate | cytosol | 6.2.1.1 | - | -
pyruvate dehydrogenase (dihydrolipoamide) reversible | S-Acetyldihydrolipoamide + CoA <-> Acetyl-CoA + dihydrolipoamide | cytosol | 2.3.1.12 | HMPREF9503_RS11335 | -
pyruvate dehydrogenase (dihydrolipoamide dehydrogenase) | dihydrolipoamide + NAD+ -> H+ + lipoamide + NADH | cytosol | 1.8.1.4 | HMPREF9503_RS10130 or WP_002355383.1 or HMPREF9503_RS11330 or HMPREF9503_RS07150 | -
6-phospho-beta-glucosidase | 6-Phospho-beta-D-glucosyl-(1,4)-D-glucose + H2O -> D-Glucose 6-phosphate + D-glucose | cytosol | 3.2.1.86 | (WP_002381496.1 or WP_002355183.1 or HMPREF9503_RS05715 or WP_002357694.1 or WP_002361133.1 or HMPREF9503_RS12860 or HMPREF9503_RS05620 or WP_002381900.1 or HMPREF9503_RS11055 or HMPREF9503_RS10415 or HMPREF9503_RS05720 or WP_002355206.1 or HMPREF9503_RS03345 or HMPREF9503_RS10435) or (WP_002381900.1 or HMPREF9503_RS10415 or HMPREF9503_RS05720 or WP_002355206.1 or HMPREF9503_RS03345 or HMPREF9503_RS10435 or HMPREF9503_RS11055 or HMPREF9503_RS05715 or WP_002357694.1 or WP_002355183.1 or WP_002381496.1 or HMPREF9503_RS05620 or HMPREF9503_RS12860 or WP_002361133.1) | -
aldose 1-epimerase (glucose), reversible | beta D-glucose <-> D-glucose | cytosol | 5.1.3.3 | HMPREF9503_RS08080 or WP_002381877.1 or HMPREF9503_RS14295 | -
Hexokinase (D-Glucose:ATP) | ATP + D-glucose -> ADP + D-Glucose 6-phosphate + H+ | cytosol | 2.7.1.1, 2.7.1.2 | HMPREF9503_RS07925 or WP_002356333.1 | -
Enolase | D-Glycerate 2-phosphate <-> H2O + Phosphoenolpyruvate | cytosol | 4.2.1.11 | 749500.3.358_3.peg | -
Pyruvate Kinase | ADP + H+ + Phosphoenolpyruvate -> ATP + Pyruvate | cytosol | 2.7.1.40 | 749500.3.558_36.peg | -
L-Lactate Dehydrogenase | L-lactate + NAD+ <-> H+ + NADH + Pyruvate | cytosol | 1.1.1.27 | (HMPREF9503_RS09160 or WP_002381231.1 or HMPREF9503_RS06965 or WP_002356251.1) or (HMPREF9503_RS09160 or WP_002356251.1 or HMPREF9503_RS06965 or WP_002381231.1) | -
Pyruvate,phosphate dikinase. | ATP + phosphate + Pyruvate -> AMP + H+ + Phosphoenolpyruvate + Diphosphate | cytosol | 2.7.9.1 | WP_002358905.1 or HMPREF9503_RS06040 | -
fructose-1-phosphate kinase | ATP + D-Fructose 1-phosphate -> ADP + D-Fructose 1,6-bisphosphate + H+ | cytosol | 2.7.1.56 | ((HMPREF9503_RS06570 or HMPREF9503_RS06690 or WP_002355534.1 or WP_002363177.1) and (HMPREF9503_RS06235 or HMPREF9503_RS09445 or WP_002357246.1 or WP_002363040.1 or HMPREF9503_RS06690)) or (HMPREF9503_RS08085 or WP_002382009.1) | -
ATPD-glucose 6-phosphotransferase | ATP + beta D-glucose -> ADP + beta-D-glucose 6-phosphate + H+ | cytosol | 2.7.1.1 | WP_002356333.1 or HMPREF9503_RS07925 | -
3-Phospho-D-erythronate hydro-lyase | 3-Phospho-D-erythronate <-> H2O + Phosphoenol-4-deoxy-3-tetrulosonate | cytosol | - | WP_002355325.1 or HMPREF9503_RS15250 | -
Phosphofructokinase | ATP + D-Tagatose 6-phosphate -> ADP + H+ + D-Tagatose 1,6-biphosphate | cytosol | 2.7.1.11 | ((HMPREF9503_RS06690 or HMPREF9503_RS06570 or WP_002355534.1 or WP_002363177.1) and (HMPREF9503_RS09445 or HMPREF9503_RS06235 or WP_002357246.1 or WP_002363040.1 or HMPREF9503_RS06690)) or HMPREF9503_RS06140 or HMPREF9503_RS06465 or (HMPREF9503_RS08085 or WP_002382009.1) | -
Phosphoglycerate Mutase | D-Glycerate 2-phosphate <-> 3-Phospho-D-glycerate | cytosol | 5.4.2.1, 5.4.2.11, 5.4.2.12 | 749500.3.1092_33.peg or 749500.3.89_33.peg | -
D-Glyceraldehyde:NAD+ Oxidoreductase Ec:1.2.1.3 | D-Glyceraldehyde + H2O + NAD+ <-> D-glycerate + 2 H+ + NADH | cytosol | 1.2.1.3 | WP_002381370.1 | -